filtered-Reactions.tbl (DriesClose/Validation-PaRMMoSaHN): glucosylglycerol biosynthesis
Organism: an organism or community that the file does not name
8 reactions and 6 genes.

1. sn-Glycerol-3-phosphate:NAD+ 2-oxidoreductase (rxn00611_c0), EC 1.1.1.8
   H+ + NADH + Glycerone-phosphate -> NAD + Glycerol-3-phosphate  (cytosol)
   Genes: KMAKEL_16285

2. sn-Glycerol-3-phosphate:NADP+ 2-oxidoreductase (rxn00612_c0), EC 1.1.1.94
   H+ + NADPH + Glycerone-phosphate -> NADP + Glycerol-3-phosphate  (cytosol)
   Genes: KMAKEL_16285

3. ATP:alpha-D-glucose-1-phosphate adenylyltransferase (rxn00695_c0), EC 2.7.7.27
   ATP + Glucose-1-phosphate <-> PPi + ADPglucose  (cytosol)
   Genes: KMAKEL_06415 or KMAKEL_06420 or KMAKEL_08740

4. alpha-D-Glucose 1-phosphate 1,6-phosphomutase (rxn00704_c0), EC 5.4.2.2, 2.7.5.1
   Glucose-1-phosphate <-> D-glucose-6-phosphate  (cytosol)
   Genes: KMAKEL_07510

5. D-Ribose 1,5-phosphomutase (rxn00778_c0), EC 5.4.2.7, 2.7.5.6
   Ribose 1-phosphate <-> ribose-5-phosphate  (cytosol)
   Genes: KMAKEL_07510 or KMAKEL_08225

6. alpha-D-Hexose 1-phosphate 1,6-phosphomutase (rxn02379_c0), EC 5.4.2.2, 2.7.5.1
   alpha-D-Hexose 1-phosphate <-> alpha-D-Hexose 6-phosphate  (cytosol)
   Genes: KMAKEL_07510

7. alpha-D-glucose 1,6-phosphomutase (rxn12204_c0), EC 5.4.2.2, 2.7.5.1
   Glucose-1-phosphate <-> beta-D-Glucose 6-phosphate  (cytosol)
   Genes: KMAKEL_07510

8. D-Ribose 1,5-phosphomutase (rxn15115_c0), EC 5.4.2.7, 2.7.5.6
   Ribose 1-phosphate <-> alpha-D-Ribose 5-phosphate  (cytosol)
   Genes: KMAKEL_07510 or KMAKEL_08225